# Biosynthesis of nucleotide sugars - Geotalea daltonii
KEGG pathway geo01250
Organism: Geotalea daltonii (Prokaryotes > Bacteria > Thermodesulfobacteriota > Geotalea)
The steps and any description are KEGG's general ones. This genome's genes are matched to them by orthology.
Class: Pathway map

UDP-MurNAc biosynthesis, Fru-6P => UDP-MurNAc (module M00995, complete in this genome)
1) D-Fructose 6-phosphate => D-Glucosamine 6-phosphate. L-Glutamine + D-Fructose 6-phosphate <=> L-Glutamate + D-Glucosamine 6-phosphate (R00768, EC 2.6.1.16). Catalysed by glutamine---fructose-6-phosphate transaminase (isomerizing): glmS (Geob_3682).
2) D-Glucosamine 6-phosphate => alpha-D-Glucosamine 1-phosphate. alpha-D-Glucosamine 1-phosphate <=> D-Glucosamine 6-phosphate (R02060, EC 5.4.2.10). Catalysed by phosphoglucosamine mutase: glmM (Geob_3419).
3) alpha-D-Glucosamine 1-phosphate => N-Acetyl-alpha-D-glucosamine 1-phosphate. Acetyl-CoA + alpha-D-Glucosamine 1-phosphate <=> CoA + N-Acetyl-alpha-D-glucosamine 1-phosphate (R05332, EC 2.3.1.157). Catalysed by bifunctional UDP-N-acetylglucosamine pyrophosphorylase / glucosamine-1-phosphate N-acetyltransferase: glmU (Geob_3683).
4) N-Acetyl-alpha-D-glucosamine 1-phosphate => UDP-N-acetyl-alpha-D-glucosamine. UTP + N-Acetyl-alpha-D-glucosamine 1-phosphate <=> Diphosphate + UDP-N-acetyl-alpha-D-glucosamine (R00416, EC 2.7.7.23). Catalysed by bifunctional UDP-N-acetylglucosamine pyrophosphorylase / glucosamine-1-phosphate N-acetyltransferase: glmU.
5) UDP-N-acetyl-alpha-D-glucosamine => UDP-N-acetyl-3-(1-carboxyvinyl)-D-glucosamine. Phosphoenolpyruvate + UDP-N-acetyl-alpha-D-glucosamine <=> UDP-N-acetyl-3-(1-carboxyvinyl)-D-glucosamine + Orthophosphate (R00660, EC 2.5.1.7). Catalysed by UDP-N-acetylglucosamine 1-carboxyvinyltransferase: murA (Geob_0687).
6) UDP-N-acetyl-3-(1-carboxyvinyl)-D-glucosamine => UDP-N-acetylmuramate. UDP-N-acetylmuramate + NAD+ <=> UDP-N-acetyl-3-(1-carboxyvinyl)-D-glucosamine + NADH + H+ (R03191, EC 1.3.1.98). Catalysed by UDP-N-acetylmuramate dehydrogenase: murB (Geob_0782). Alternatively: UDP-N-acetylmuramate + NADP+ <=> UDP-N-acetyl-3-(1-carboxyvinyl)-D-glucosamine + NADPH + H+ (R03192, EC 1.3.1.98). Catalysed by UDP-N-acetylmuramate dehydrogenase: murB.

GDP-D-Rha4N biosynthesis, Fru-6P => GDP-D-Rha4N (module M01006, complete in this genome)
1) D-Fructose 6-phosphate <=> D-Mannose 6-phosphate. D-Mannose 6-phosphate <=> D-Fructose 6-phosphate (R00772, EC 5.3.1.8). Catalysed by mannose-6-phosphate isomerase: Geob_1872.
2) D-Mannose 6-phosphate <=> D-Mannose 1-phosphate (R01818, EC 5.4.2.8). Catalysed by mannose-1-phosphate guanylyltransferase / phosphomannomutase: Geob_1007.
3) D-Mannose 1-phosphate => GDP-mannose. GTP + D-Mannose 1-phosphate <=> Diphosphate + GDP-mannose (R00885, EC 2.7.7.13). Catalysed by mannose-1-phosphate guanylyltransferase: Geob_1874; mannose-1-phosphate guanylyltransferase / phosphomannomutase: Geob_1007.
4) GDP-mannose => GDP-4-dehydro-6-deoxy-D-mannose. GDP-mannose <=> GDP-4-dehydro-6-deoxy-D-mannose + H2O (R00888, EC 4.2.1.47). Catalysed by GDPmannose 4,6-dehydratase: gmd (Geob_2121).
5) GDP-4-dehydro-6-deoxy-D-mannose => GDP-4-amino-4,6-dideoxy-alpha-D-mannose. GDP-4-amino-4,6-dideoxy-alpha-D-mannose + 2-Oxoglutarate <=> GDP-4-dehydro-6-deoxy-D-mannose + L-Glutamate (R10460, EC 2.6.1.102). Catalysed by perosamine synthetase: Geob_2974.

CMP-KDO biosynthesis, ribulose-5P => CMP-KDO (module M00063, complete in this genome)
1) D-Ribulose 5-phosphate => D-Arabinose 5-phosphate. D-Arabinose 5-phosphate <=> D-Ribulose 5-phosphate (R01530, EC 5.3.1.13). Catalysed by arabinose-5-phosphate isomerase: kdsD (Geob_2275).
2) D-Arabinose 5-phosphate => 3-Deoxy-D-manno-octulosonate 8-phosphate. 3-Deoxy-D-manno-octulosonate 8-phosphate + Orthophosphate <=> Phosphoenolpyruvate + D-Arabinose 5-phosphate + H2O (R03254, EC 2.5.1.55). Catalysed by 2-dehydro-3-deoxyphosphooctonate aldolase (KDO 8-P synthase): kdsA (Geob_2274).
3) 3-Deoxy-D-manno-octulosonate 8-phosphate => 3-Deoxy-D-manno-octulosonate. 3-Deoxy-D-manno-octulosonate 8-phosphate + H2O <=> 3-Deoxy-D-manno-octulosonate + Orthophosphate (R03350, EC 3.1.3.45). Catalysed by 3-deoxy-D-manno-octulosonate 8-phosphate phosphatase (KDO 8-P phosphatase): kdsC (Geob_2276).
4) 3-Deoxy-D-manno-octulosonate => CMP-3-deoxy-D-manno-octulosonate. CTP + 3-Deoxy-D-manno-octulosonate <=> Diphosphate + CMP-3-deoxy-D-manno-octulosonate (R03351, EC 2.7.7.38). Catalysed by 3-deoxy-manno-octulosonate cytidylyltransferase (CMP-KDO synthetase): kdsB (Geob_2272).

dTDP-L-Rha biosynthesis, Glc-1P => dTDP-L-Rha (module M00793, complete in this genome)
1) D-Glucose 1-phosphate => dTDP-glucose. dTTP + D-Glucose 1-phosphate <=> Diphosphate + dTDP-glucose (R02328, EC 2.7.7.24). Catalysed by glucose-1-phosphate thymidylyltransferase: rmlA (Geob_3481).
2) dTDP-glucose => dTDP-4-oxo-6-deoxy-D-glucose. dTDP-glucose <=> dTDP-4-oxo-6-deoxy-D-glucose + H2O (R06513, EC 4.2.1.46). Catalysed by dTDP-glucose 4,6-dehydratase: rmlB (Geob_1870).
3) dTDP-4-oxo-6-deoxy-D-glucose <=> dTDP-4-dehydro-beta-L-rhamnose (R06514, EC 5.1.3.13). Catalysed by dTDP-4-dehydrorhamnose 3,5-epimerase: Geob_3480.
4) dTDP-4-dehydro-beta-L-rhamnose => dTDP-L-rhamnose. dTDP-L-rhamnose + NADP+ <=> dTDP-4-dehydro-beta-L-rhamnose + NADPH + H+ (R02777, EC 1.1.1.133). Catalysed by dTDP-4-dehydrorhamnose reductase: Geob_0663, Geob_1457, rmlD (Geob_1871), Geob_2135.

UDP-GlcA/GalA biosynthesis, UDP-Glc => UDP-GlcA => UDP-GalA (module M00999, complete in this genome)
1) UDP-glucose => UDP-glucuronate. UDP-glucose + H2O + 2 NAD+ <=> UDP-glucuronate + 2 NADH + 2 H+ (R00286, EC 1.1.1.22). Catalysed by UDPglucose 6-dehydrogenase: ugd (Geob_2929).
2) UDP-glucuronate <=> UDP-D-galacturonate (R01385, EC 5.1.3.6). Catalysed by UDP-glucuronate 4-epimerase: Geob_2923.

UDP-ManNAcA biosynthesis, UDP-GlcNAc => UDP-ManNAcA (module M01014, complete in this genome)
1) UDP-N-acetyl-alpha-D-glucosamine <=> UDP-N-acetyl-D-mannosamine (R00420, EC 5.1.3.14). Catalysed by UDP-N-acetylglucosamine 2-epimerase (non-hydrolysing): wbjD (Geob_1459), Geob_2117, Geob_2136.
2) UDP-N-acetyl-D-mannosamine => UDP-N-acetyl-D-mannosaminouronate. UDP-N-acetyl-D-mannosamine + 2 NAD+ + H2O <=> UDP-N-acetyl-D-mannosaminouronate + 2 NADH + 2 H+ (R03317, EC 1.1.1.336). Catalysed by UDP-N-acetyl-D-mannosaminuronic acid dehydrogenase: Geob_3227.

CDP-Tyv biosynthesis, Glc-1P => CDP-Par => CDP-Tyv (module M01029, partly present)
1) D-Glucose 1-phosphate => CDP-glucose. CTP + D-Glucose 1-phosphate <=> Diphosphate + CDP-glucose (R00956, EC 2.7.7.33). Catalysed by glucose-1-phosphate cytidylyltransferase: ddhA (Geob_2124).
2) CDP-glucose => CDP-4-dehydro-6-deoxy-D-glucose. CDP-glucose <=> CDP-4-dehydro-6-deoxy-D-glucose + H2O (R02426, EC 4.2.1.45). Catalysed by CDP-glucose 4,6-dehydratase: ddhB (Geob_2125).
3) CDP-4-dehydro-6-deoxy-D-glucose => CDP-4-dehydro-3,6-dideoxy-D-glucose. CDP-4-dehydro-3,6-dideoxy-D-glucose + NAD+ + H2O <=> CDP-4-dehydro-6-deoxy-D-glucose + NADH + H+ (R03391, EC 1.17.1.1). Catalysed by CDP-4-dehydro-6-deoxyglucose reductase, E1: ddhC (Geob_2126). Alternatively: CDP-4-dehydro-3,6-dideoxy-D-glucose + NADP+ + H2O <=> CDP-4-dehydro-6-deoxy-D-glucose + NADPH + H+ (R03392, EC 1.17.1.1). Catalysed by CDP-4-dehydro-6-deoxyglucose reductase, E1: ddhC.
4) CDP-4-dehydro-3,6-dideoxy-D-glucose => CDP-3,6-dideoxy-D-glucose. CDP-3,6-dideoxy-D-glucose + NADP+ <=> CDP-4-dehydro-3,6-dideoxy-D-glucose + NADPH + H+ (R04265, EC 1.1.1.342). Catalysed by CDP-paratose synthetase: prt (Geob_2127).
5) CDP-3,6-dideoxy-D-glucose <=> CDP-3,6-dideoxy-D-mannose (R04266, EC 5.1.3.10). Catalysed by CDP-paratose 2-epimerase: tyv (Geob_2128), Geob_3241.

ADP-LDmanHep biosynthesis, sedoheptulose-7P => ADP-LDmanHep (module M00064, partly present)
1) Sedoheptulose 7-phosphate <=> D-glycero-beta-D-manno-Heptose 7-phosphate (R05645, EC 5.3.1.28). Catalysed by D-sedoheptulose 7-phosphate isomerase: gmhA (Geob_3483).
2) D-glycero-beta-D-manno-Heptose 7-phosphate => D-glycero-beta-D-manno-Heptose 1,7-bisphosphate. ATP + D-glycero-beta-D-manno-Heptose 7-phosphate <=> ADP + D-glycero-beta-D-manno-Heptose 1,7-bisphosphate (R05646, EC 2.7.1.167). Catalysed by D-beta-D-heptose 7-phosphate kinase / D-beta-D-heptose 1-phosphate adenosyltransferase: hldE (Geob_2120).
3) D-glycero-beta-D-manno-Heptose 1,7-bisphosphate => D-glycero-beta-D-manno-Heptose 1-phosphate. D-glycero-beta-D-manno-Heptose 1,7-bisphosphate + H2O <=> D-glycero-beta-D-manno-Heptose 1-phosphate + Orthophosphate (R05647, EC 3.1.3.82). Catalysed by D-glycero-D-manno-heptose 1,7-bisphosphate phosphatase: gmhB (Geob_3482).
4) D-glycero-beta-D-manno-Heptose 1-phosphate => ADP-D-glycero-beta-D-manno-heptose. ATP + D-glycero-beta-D-manno-Heptose 1-phosphate <=> Diphosphate + ADP-D-glycero-beta-D-manno-heptose (R05644, EC 2.7.7.70). Catalysed by D-beta-D-heptose 7-phosphate kinase / D-beta-D-heptose 1-phosphate adenosyltransferase: hldE.
5) ADP-D-glycero-beta-D-manno-heptose => ADP-L-glycero-beta-D-manno-heptose. Reaction R05176. No gene is listed for this step.

UDP-Glc biosynthesis, Glc => UDP-Glc (module M00549, partly present)
1) alpha-D-Glucose => alpha-D-Glucose 6-phosphate. ATP + alpha-D-Glucose <=> ADP + alpha-D-Glucose 6-phosphate (R01786, EC 2.7.1.2). Catalysed by glucokinase: Geob_2880.
2) alpha-D-Glucose 6-phosphate => D-Glucose 1-phosphate. Reaction R00959. No gene is listed for this step.
3) D-Glucose 1-phosphate => UDP-glucose. UTP + D-Glucose 1-phosphate <=> Diphosphate + UDP-glucose (R00289, EC 2.7.7.9). Catalysed by UTP--glucose-1-phosphate uridylyltransferase: galU (Geob_1802).

dTDP-L-olivose biosynthesis (module M00801, partly present)
1) dTDP-4-oxo-6-deoxy-D-glucose => dTDP-3,4-dioxo-2,6-dideoxy-D-glucose. dTDP-4-oxo-6-deoxy-D-glucose <=> dTDP-3,4-dioxo-2,6-dideoxy-D-glucose + H2O (R05518, EC 4.2.1.159). Catalysed by dTDP-4-dehydro-6-deoxy-alpha-D-glucopyranose 2,3-dehydratase: Geob_0428.
2) dTDP-3,4-dioxo-2,6-dideoxy-D-glucose => dTDP-4-oxo-2,6-dideoxy-D-glucose. dTDP-3,4-dioxo-2,6-dideoxy-D-glucose + NADPH + H+ <=> dTDP-4-oxo-2,6-dideoxy-D-glucose + NADP+ (R05526, EC 1.1.1.384). Catalysed by dTDP-3,4-didehydro-2,6-dideoxy-alpha-D-glucose 3-reductase: Geob_0429.
3) dTDP-4-oxo-2,6-dideoxy-D-glucose => dTDP-4-oxo-2,6-dideoxy-L-mannose. Reaction R08597. No gene is listed for this step.
4) dTDP-4-oxo-2,6-dideoxy-L-mannose => dTDP-L-olivose. Reaction R06434. No gene is listed for this step.

UDP-L-FucNAc biosynthesis, UDP-GlcNAc => UDP-L-FucNAc (module M00923, partly present)
1) UDP-N-acetyl-alpha-D-glucosamine => UDP-2-acetamido-2,6-dideoxy-beta-L-arabino-hexos-4-ulose. UDP-N-acetyl-alpha-D-glucosamine <=> UDP-2-acetamido-2,6-dideoxy-beta-L-arabino-hexos-4-ulose + H2O (R09697, EC 4.2.1.115). Catalysed by UDP-N-acetylglucosamine 4,6-dehydratase: wbjB-1 (Geob_1458), wbjB-2 (Geob_2134).
2) UDP-2-acetamido-2,6-dideoxy-beta-L-arabino-hexos-4-ulose => UDP-2-acetamido-2,6-dideoxy-beta-L-lyxo-4-hexulose. Reaction R12553. No gene is listed for this step.
3) UDP-2-acetamido-2,6-dideoxy-beta-L-lyxo-4-hexulose => UDP-2-acetamido-2,6-dideoxy-beta-L-talose. Reaction R12552. No gene is listed for this step.
4) UDP-2-acetamido-2,6-dideoxy-beta-L-talose <=> UDP-N-acetyl-beta-L-fucosamine (R10676, EC 5.1.3.28). Catalysed by UDP-N-acetyl-L-fucosamine synthase: wbjD, Geob_2136.

GDP-DDmanHep biosynthesis, sedoheptulose-7P => GDP-DDmanHep (module M01028, partly present)
1) Sedoheptulose 7-phosphate <=> D-glycero-alpha-D-manno-Heptose 7-phosphate (R09769, EC 5.3.1.28). Catalysed by D-sedoheptulose 7-phosphate isomerase: gmhA.
2) D-glycero-alpha-D-manno-Heptose 7-phosphate => D-glycero-alpha-D-manno-Heptose 1,7-bisphosphate. Reaction R09770. No gene is listed for this step.
3) D-glycero-alpha-D-manno-Heptose 1,7-bisphosphate => D-glycero-alpha-D-manno-Heptose 1-phosphate. D-glycero-alpha-D-manno-Heptose 1,7-bisphosphate + H2O <=> D-glycero-alpha-D-manno-Heptose 1-phosphate + Orthophosphate (R09771, EC 3.1.3.83). Catalysed by D-glycero-D-manno-heptose 1,7-bisphosphate phosphatase: gmhB.
4) D-glycero-alpha-D-manno-Heptose 1-phosphate => GDP-D-glycero-alpha-D-manno-heptose. Reaction R09772. No gene is listed for this step.

Further reactions
- dTDP-3,4-dioxo-2,6-dideoxy-D-glucose => dTDP-3-amino-2,3,6-trideoxy-4-keto-D-glucose. dTDP-3,4-dioxo-2,6-dideoxy-D-glucose + L-Glutamate <=> dTDP-3-amino-2,3,6-trideoxy-4-keto-D-glucose + 2-Oxoglutarate (R06631, EC 2.6.1.-). Catalysed by dTDP-3-amino-2,3,6-trideoxy-4-keto-D-glucose/dTDP-3-amino-3,4,6-trideoxy-alpha-D-glucose/dTDP-2,6-dideoxy-D-kanosamine transaminase: Geob_0430.
- dTDP-3-oxo-4,6-dideoxy-D-glucose => dTDP-3-amino-3,4,6-trideoxy-D-glucose. dTDP-3-oxo-4,6-dideoxy-D-glucose + L-Glutamate <=> dTDP-3-amino-3,4,6-trideoxy-D-glucose + 2-Oxoglutarate (R06426, EC 2.6.1.106). Catalysed by dTDP-3-amino-2,3,6-trideoxy-4-keto-D-glucose/dTDP-3-amino-3,4,6-trideoxy-alpha-D-glucose/dTDP-2,6-dideoxy-D-kanosamine transaminase: Geob_0430.
- dTDP-3-oxo-2,6-dideoxy-D-glucose <=> dTDP-2,6-dideoxy-D-kanosamine (R08928). Catalysed by dTDP-3-amino-2,3,6-trideoxy-4-keto-D-glucose/dTDP-3-amino-3,4,6-trideoxy-alpha-D-glucose/dTDP-2,6-dideoxy-D-kanosamine transaminase: Geob_0430.
- UDP-glucuronate => UDP-D-xylose. UDP-glucuronate <=> UDP-D-xylose + CO2 (R01384, EC 4.1.1.35). Catalysed by UDP-glucuronate decarboxylase: uxs (Geob_2928).
- alpha-D-Galactose 1-phosphate => UDP-alpha-D-galactose. UDP-glucose + alpha-D-Galactose 1-phosphate <=> D-Glucose 1-phosphate + UDP-alpha-D-galactose (R00955, EC 2.7.7.12). Catalysed by UDPglucose--hexose-1-phosphate uridylyltransferase: galT (Geob_1009).
- GDP-4-dehydro-6-deoxy-D-mannose => GDP-L-fucose. GDP-L-fucose + NADP+ <=> GDP-4-dehydro-6-deoxy-D-mannose + NADPH + H+ (R05692, EC 1.1.1.271). Catalysed by GDP-L-fucose synthase: fcl (Geob_2123).
- UDP-glucose <=> UDP-alpha-D-galactose (R00291, EC 5.1.3.2). Catalysed by UDP-glucose 4-epimerase: galE (Geob_0284).
- dTDP-6-deoxy-beta-L-talose <=> dTDP-L-rhamnose (R10279, EC 5.1.3.25). Catalysed by dTDP-L-rhamnose 4-epimerase: Geob_3240.
- alpha-D-Glucose 6-phosphate <=> D-Fructose 6-phosphate (R13199, EC 5.3.1.9). Catalysed by glucose-6-phosphate isomerase: pgi (Geob_1498), Geob_1666.

Modules complete in this genome
- CMP-KDO biosynthesis, ribulose-5P => CMP-KDO (M00063)
- dTDP-L-Rha biosynthesis, Glc-1P => dTDP-L-Rha (M00793)
- UDP-GlcNAc biosynthesis, prokaryotes, Fru-6P => UDP-GlcNAc (M00909)
- UDP-MurNAc biosynthesis, Fru-6P => UDP-MurNAc (M00995)
- GDP-L-Fuc biosynthesis, GDP-Man => GDP-L-Fuc (M01016)
- UDP-GlcA/GalA biosynthesis, UDP-Glc => UDP-GlcA => UDP-GalA (M00999)
- GDP-D-Rha4N biosynthesis, Fru-6P => GDP-D-Rha4N (M01006)
- UDP-ManNAcA biosynthesis, UDP-GlcNAc => UDP-ManNAcA (M01014)
- GDP-Man biosynthesis, Fru-6P => GDP-Man (M01000)
